One subsystem of Path2Models BMID000000141394, a genome-scale metabolic model of Yersinia pestis CO92: 48 reactions and 38 genes.
The model assigns no subsystems; reactions are grouped by the KEGG pathway of their KEGG reaction, so a group may be only a fragment of its pathway. Arrows are two-way because the pipeline did not curate directions.

1. Urea amidohydrolase, EC 3.5.1.5
   2 H(+) + urea + H2O <=> CO(2) + 2 NH4(+)  (intracellular)
   Genes: YPO_RS14290 [YPO2665] or ureB [YPO2666] or YPO_RS14300 [YPO2667]

2. S-adenosyl-L-methionine carboxy-lyase [(5-deoxy-5-adenosyl)(3-aminopropyl)methylsulfonium-forming], EC 4.1.1.50
   H(+) + S-adenosyl-L-methionine <=> CO(2) + S-adenosylmethioninaminium  (intracellular)
   Genes: speD [YPO3412]

3. S-adenosylmethioninamine:putrescine 3-aminopropyltransferase, EC 2.5.1.16
   H(+) + spermidine(3+) + 5'-S-methyl-5'-thioadenosine <=> putrescine + S-adenosylmethioninaminium  (intracellular)
   Genes: speE [YPO3411]

4. S-adenosylmethioninamine:spermidine 3-aminopropyltransferase, EC 2.5.1.16, 2.5.1.22
   H(+) + 5'-S-methyl-5'-thioadenosine + spermine(4+) <=> spermidine(3+) + S-adenosylmethioninaminium  (intracellular)
   Genes: speE [YPO3411]

5. N-Carbamoylputrescine amidohydrolase, EC 3.5.1.53
   2 H(+) + N-carbamoylputrescinium(1+) + H2O <=> putrescine + CO(2) + NH4(+)  (intracellular)
   Genes: aguB [YPO0938]

6. L-arginine carboxy-lyase (agmatine-forming), EC 4.1.1.19
   H(+) + L-argininium(1+) <=> CO(2) + agmatinium(2+)  (intracellular)
   Genes: speA [YPO0929] or YPO_RS07015 [YPO1201]

7. Agmatine iminohydrolase, EC 3.5.3.12
   H2O + agmatinium(2+) <=> N-carbamoylputrescinium(1+) + NH4(+)  (intracellular)
   Genes: aguA [YPO0939]

8. L-Glutamate:NADP+ oxidoreductase (deaminating), EC 1.4.1.13, 1.4.1.2, 1.4.1.3, 1.4.1.4
   H2O + NADP(+) + L-glutamate <=> H(+) + NH4(+) + 2-oxoglutarate + NADPH  (intracellular)
   Genes: gdhA [YPO3971] or YPO_RS08045 [YPO1410] or gltB [YPO3557] or YPO_RS18755 [YPO3558]

9. L-erythro-4-hydroxyglutamate:2-oxoglutarate aminotransferase, EC 2.6.1.1, 2.6.1.23
   2-oxoglutarate + 4-hydroxy-L-glutamate(1-) <=> L-glutamate + D-4-hydroxy-2-oxoglutarate  (intracellular)
   Genes: YPO_RS08045 [YPO1410]

10. D-4-Hydroxy-2-oxoglutarate glyoxylate-lyase, EC 4.1.1.3, 4.1.2.14, 4.1.3.16
   pyruvate + glyoxylate <=> D-4-hydroxy-2-oxoglutarate  (intracellular)
   Genes: YPO_RS11335 [YPO2067]

11. D-Aspartate:2-oxoglutarate aminotransferase, EC 2.6.1.21
   4-hydroxy-L-glutamate(1-) + oxaloacetate <=> D-4-hydroxy-2-oxoglutarate + D-aspartate(1-)  (intracellular)
   Genes: YPO_RS08045 [YPO1410]

12. L-Glutamate:ammonia ligase (ADP-forming), EC 6.3.1.2
   H(+) + L-glutamine zwitterion + ADP + phosphate <=> NH4(+) + ATP + L-glutamate  (intracellular)
   Genes: glnA [YPO0024] or glsB [YPO0949] or glsA [YPO1939]

13. L-Glutamine amidohydrolase, EC 1.4.1.13, 1.4.7.1, 3.5.1.2, 3.5.1.38, 4.3.3.6, 6.3.5.4, 6.3.5.5
   H2O + L-glutamine zwitterion <=> NH4(+) + L-glutamate  (intracellular)
   Genes: glsB [YPO0949] or glsA [YPO1939] or glnA [YPO0024]

14. (S)-1-pyrroline-5-carboxylate:NAD+ oxidoreductase, EC 1.5.1.-, 1.5.1.12
   2 H2O + (S)-1-pyrroline-5-carboxylate + NAD(+) <=> H(+) + NADH(2-) + L-glutamate  (intracellular)
   Genes: putA [YPO1851]

15. (S)-1-pyrroline-5-carboxylate:NADP+ oxidoreductase, EC 1.5.1.12
   2 H2O + (S)-1-pyrroline-5-carboxylate + NADP(+) <=> H(+) + NADPH + L-glutamate  (intracellular)
   Genes: putA [YPO1851]

16. acetyl-CoA:L-glutamate N-acetyltransferase, EC 2.1.4.1, 2.3.1.1
   H(+) + CoA + N-acetyl-L-glutamate(2-) <=> acetyl-CoA(4-) + L-glutamate  (intracellular)
   Genes: argA [YPO1022]

17. acetyl-CoA:putrescine N-acetyltransferase, EC 2.3.1.57
   H(+) + N-acetylputrescinium + CoA <=> putrescine + acetyl-CoA(4-)  (intracellular)
   Genes: speG [YPO2830]

18. L-ornithine carboxy-lyase (putrescine-forming), EC 4.1.1.17
   H(+) + L-ornithinium(1+) <=> putrescine + CO(2)  (intracellular)
   Genes: speF [YPO0960]

19. N2-succinyl-L-arginine iminohydrolase (decarboxylating), EC 2.6.1.69, 3.5.3.23
   2 H(+) + N(2)-(3-carboxylatopropionyl)-L-arginine(1-) + 2 H2O <=> N(2)-succinyl-L-ornithinate(1-) + CO(2) + 2 NH4(+)  (intracellular)
   Genes: astB [YPO1965]

20. L-ornithine ammonia-lyase (cyclizing; L-proline-forming), EC 4.3.1.12
   L-ornithinium(1+) <=> L-proline + NH4(+)  (intracellular)
   Genes: YPO_RS21560 [YPO4090]

21. Creatinine iminohydrolase, EC 3.5.4.1, 3.5.4.21
   H(+) + creatinine + H2O <=> NH4(+) + N-methylhydantoin  (intracellular)
   Genes: YPO_RS01820 [YPO0162]

22. L-glutamate:NAD+ oxidoreductase (deaminating), EC 1.4.1.2, 1.4.1.3, 1.4.1.4
   H2O + NAD(+) + L-glutamate <=> H(+) + NADH(2-) + NH4(+) + 2-oxoglutarate  (intracellular)
   Genes: gdhA [YPO3971] or YPO_RS08045 [YPO1410] or gltB [YPO3557] or YPO_RS18755 [YPO3558]

23. N2-succinyl-L-ornithine:2-oxoglutarate 5-aminotransferase, EC 2.6.1.81
   N(2)-succinyl-L-ornithinate(1-) + 2-oxoglutarate <=> N-succinyl-L-glutamic 5-semialdehyde(2-) + L-glutamate  (intracellular)
   Genes: YPO_RS10805 [YPO1962]

24. N-succinyl-L-glutamate amidohydrolase, EC 3.5.1.96
   succinate(2-) + L-glutamate <=> N-(3-carboxylatopropanoyl)-L-glutamate(3-) + H2O  (intracellular)
   Genes: astE [YPO1966]

25. N-succinyl-L-glutamate 5-semialdehyde:NAD+ oxidoreductase, EC 1.2.1.71
   2 H(+) + NADH(2-) + N-(3-carboxylatopropanoyl)-L-glutamate(3-) <=> N-succinyl-L-glutamic 5-semialdehyde(2-) + H2O + NAD(+)  (intracellular)
   Genes: astD [YPO1964]

26. L-Proline:NAD+ 5-oxidoreductase, EC 1.5.1.2, 1.5.99.8
   H(+) + H(+) + NADH(2-) + (S)-1-pyrroline-5-carboxylate <=> L-proline + NAD(+)  (intracellular)
   Genes: proC [YPO0942] or putA [YPO1851]

27. trans-4-Hydroxy-L-proline:NAD+ 5-oxidoreductase, EC 1.5.1.12, 1.5.1.2
   H(+) + H(+) + NADH(2-) + 1-pyrroline-3-hydroxy-5-carboxylate <=> NAD(+) + trans-4-hydroxy-L-proline zwitterion  (intracellular)
   Genes: proC [YPO0942]

28. trans-4-Hydroxy-L-proline:NADP+ 5-oxidoreductase, EC 1.5.1.12, 1.5.1.2
   H(+) + H(+) + NADPH + 1-pyrroline-3-hydroxy-5-carboxylate <=> NADP(+) + trans-4-hydroxy-L-proline zwitterion  (intracellular)
   Genes: proC [YPO0942]

29. trans-4-Hydroxy-L-proline:(acceptor) oxidoreductase, EC 1.5.-.-, 1.5.1.12, 1.5.99.8
   H(+) + FADH2 + 1-pyrroline-3-hydroxy-5-carboxylate <=> trans-4-hydroxy-L-proline zwitterion + FAD  (intracellular)
   Genes: proC [YPO0942]

30. N-acetyl-L-glutamate-5-semialdehyde:NADP+ 5-oxidoreductase (phosphrylating), EC 1.2.1.38
   H(+) + N-acetyl-L-gamma-glutamyl phosphate(3-) + NADPH <=> 2-acetamido-5-oxopentanoate + NADP(+) + phosphate  (intracellular)
   Genes: argC [YPO3927]

31. L-Proline:NADP+ 5-oxidoreductase, EC 1.5.1.2
   2 H(+) + (S)-1-pyrroline-5-carboxylate + NADPH <=> L-proline + NADP(+)  (intracellular)
   Genes: proC [YPO0942] or putA [YPO1851]

32. L-1-Pyrroline-3-hydroxy-5-carboxylate:NADP+ oxidoreductase, EC 1.5.1.12
   2 H2O + NADP(+) + 1-pyrroline-3-hydroxy-5-carboxylate <=> H(+) + 4-hydroxy-L-glutamate(1-) + NADPH  (intracellular)
   Genes: putA [YPO1851]

33. L-1-Pyrroline-3-hydroxy-5-carboxylate:NAD+ oxidoreductase, EC 1.5.1.-, 1.5.1.12
   2 H2O + NAD(+) + 1-pyrroline-3-hydroxy-5-carboxylate <=> H(+) + NADH(2-) + 4-hydroxy-L-glutamate(1-)  (intracellular)
   Genes: putA [YPO1851]

34. L-erythro-4-Hydroxyglutamate:NAD+ oxidoreductase, EC 1.5.1.12, 1.5.99.8
   H2O + L-4-hydroxyglutamate semialdehyde + NAD(+) <=> 2 H(+) + NADH(2-) + 4-hydroxy-L-glutamate(1-)  (intracellular)
   Genes: putA [YPO1851]

35. L-Glutamate 5-semialdehyde:NAD+ oxidoreductase, EC 1.5.1.12
   H2O + L-glutamic 5-semialdehyde zwitterion + NAD(+) <=> 2 H(+) + NADH(2-) + L-glutamate  (intracellular)
   Genes: putA [YPO1851]

36. ATP:L-glutamate 5-phosphotransferase, EC 2.7.2.11
   ATP + L-glutamate <=> L-gamma-glutamyl phosphate(2-) + ADP  (intracellular)
   Genes: proB [YPO3222]

37. L-glutamate-5-semialdehyde:NADP+ 5-oxidoreductase (phosphorylating), EC 1.2.1.41
   H(+) + L-gamma-glutamyl phosphate(2-) + NADPH <=> L-glutamic 5-semialdehyde zwitterion + NADP(+) + phosphate  (intracellular)
   Genes: proA [YPO3221]

38. N2-Acetyl-L-ornithine:L-glutamate N-acetyltransferase, EC 2.3.1.35
   L-ornithinium(1+) + N-acetyl-L-glutamate(2-) <=> N(2)-acetyl-L-ornithine zwitterion + L-glutamate  (intracellular)
   Genes: argE [YPO3928]

39. N2-Acetyl-L-ornithine amidohydrolase, EC 3.5.1.14, 3.5.1.16
   H2O + N(2)-acetyl-L-ornithine zwitterion <=> L-ornithinium(1+) + acetate  (intracellular)
   Genes: argE [YPO3928]

40. Carbamoyl-phosphate:L-ornithine carbamoyltransferase, EC 2.1.3.3
   H(+) + L-citrulline zwitterion + phosphate <=> L-ornithinium(1+) + carbamoyl phosphate(2-)  (intracellular)
   Genes: argF [YPO3446]

41. N-acetyl-L-citrulline amidohydrolase, EC 3.5.1.16, 3.5.1.-
   H2O + N-acetyl-L-citrullinate <=> L-citrulline zwitterion + acetate  (intracellular)
   Genes: argE [YPO3928]

42. N-Acetylputrescine acetylhydrolase, EC 3.5.1.62
   putrescine + acetate <=> N-acetylputrescinium + H2O  (intracellular)
   Genes: speG [YPO2830]

43. L-Citrulline:L-aspartate ligase (AMP-forming), EC 6.3.4.5
   H(+) + diphosphate(3-) + AMP + (N(omega)-L-arginino)succinate(1-) <=> L-citrulline zwitterion + ATP + L-aspartate(1-)  (intracellular)
   Genes: argG [YPO1570]

44. L-proline:(acceptor) oxidoreductase, EC 1.5.99.8
   H(+) + AH2 + (S)-1-pyrroline-5-carboxylate <=> L-proline + an oxidized electron acceptor  (intracellular)
   Genes: putA [YPO1851] or proC [YPO0942]

45. R00135, EC 3.4.11.5
   H2O + a peptide <=> L-proline + a peptide  (intracellular)
   Genes: pip [YPO1781]

46. ATP:N-acetyl-L-glutamate 5-phosphotransferase, EC 2.7.2.8
   ATP + N-acetyl-L-glutamate(2-) <=> N-acetyl-L-gamma-glutamyl phosphate(3-) + ADP  (intracellular)
   Genes: argB [YPO3925]

47. succinyl-CoA:L-arginine N2-succinyltransferase, EC 2.3.1.109
   H(+) + CoA + N(2)-(3-carboxylatopropionyl)-L-arginine(1-) <=> L-argininium(1+) + succinyl-CoA(5-)  (intracellular)
   Genes: astA [YPO1963]

48. 2-(Nomega-L-arginino)succinate arginine-lyase (fumarate-forming), EC 4.3.2.1
   L-argininium(1+) + fumarate(2-) <=> (N(omega)-L-arginino)succinate(1-)  (intracellular)
   Genes: argH [YPO3924]

Genes: YPO_RS14290, ureB, YPO_RS14300, argG, argH, gdhA, YPO_RS08045, gltB, YPO_RS18755, glnA, glsB, glsA, putA, speE, speD, argF, argA, argB, argC, argE, proC, pip, YPO_RS11335, speA, YPO_RS07015, aguA, aguB, astA, astB, YPO_RS10805, astD, astE, speF, proB, proA, speG, YPO_RS21560, YPO_RS01820

Subsystem: Arginine and proline metabolism